Pathway: Fatty acid biosynthesis - Enterobacter sp. Crenshaw
KEGG pathway entc00061
Organism: Enterobacter sp. Crenshaw (Prokaryotes > Bacteria > Enterobacteria > Enterobacter)
Projected from a reference pathway through KEGG orthologs, so not all of it need apply to this organism.
Only part of this genome's gene assignments is listed here.
Class: Metabolism > Lipid metabolism

Fatty acid biosynthesis, elongation (module M00083, complete in this genome)
1. Acetyl-[acyl-carrier protein] + Malonyl-[acyl-carrier protein] => Acetoacetyl-[acp]. Reaction R04355.
2. Acetoacetyl-[acp] <=> (3R)-3-Hydroxybutanoyl-[acyl-carrier protein]. Reaction R04533.
3. (3R)-3-Hydroxybutanoyl-[acyl-carrier protein] <=> But-2-enoyl-[acyl-carrier protein]. (3R)-3-Hydroxybutanoyl-[acyl-carrier protein] <=> But-2-enoyl-[acyl-carrier protein] + H2O (R04428, EC 4.2.1.59). Catalysed by 3-hydroxyacyl-[acyl-carrier protein] dehydratase / trans-2-decenoyl-[acyl-carrier protein] isomerase: fabA (NWV12_07335).
4. But-2-enoyl-[acyl-carrier protein] <=> Butyryl-[acp]. Butyryl-[acp] + NAD+ <=> But-2-enoyl-[acyl-carrier protein] + NADH + H+ (R04429, EC 1.3.1.9). Catalysed by enoyl-[acyl-carrier protein] reductase I: fabI (NWV12_12220). Alternatively: Butyryl-[acp] + NADP+ <=> But-2-enoyl-[acyl-carrier protein] + NADPH + H+ (R04430, EC 1.3.1.10). Catalysed by enoyl-[acyl-carrier protein] reductase I: fabI.
5. Butyryl-[acp] + Malonyl-[acyl-carrier protein] => 3-Oxohexanoyl-[acp]. Reaction R04952.
6. 3-Oxohexanoyl-[acp] <=> (3R)-3-Hydroxyhexanoyl-[acyl-carrier protein]. Reaction R04953.
7. (3R)-3-Hydroxyhexanoyl-[acyl-carrier protein] <=> trans-Hex-2-enoyl-[acp]. (3R)-3-Hydroxyhexanoyl-[acyl-carrier protein] <=> trans-Hex-2-enoyl-[acp] + H2O (R04954, EC 4.2.1.59). Catalysed by 3-hydroxyacyl-[acyl-carrier protein] dehydratase / trans-2-decenoyl-[acyl-carrier protein] isomerase: fabA.
8. trans-Hex-2-enoyl-[acp] <=> Hexanoyl-[acp]. Hexanoyl-[acp] + NAD+ <=> trans-Hex-2-enoyl-[acp] + NADH + H+ (R04955, EC 1.3.1.9). Catalysed by enoyl-[acyl-carrier protein] reductase I: fabI. Alternatively: Hexanoyl-[acp] + NADP+ <=> trans-Hex-2-enoyl-[acp] + NADPH + H+ (R04956, EC 1.3.1.10). Catalysed by enoyl-[acyl-carrier protein] reductase I: fabI.
9. Hexanoyl-[acp] + Malonyl-[acyl-carrier protein] => 3-Oxooctanoyl-[acp]. Reaction R04957.
10. 3-Oxooctanoyl-[acp] <=> (3R)-3-Hydroxyoctanoyl-[acyl-carrier protein]. Reaction R04536.
11. (3R)-3-Hydroxyoctanoyl-[acyl-carrier protein] <=> trans-Oct-2-enoyl-[acp]. (3R)-3-Hydroxyoctanoyl-[acyl-carrier protein] <=> trans-Oct-2-enoyl-[acp] + H2O (R04537, EC 4.2.1.59). Catalysed by 3-hydroxyacyl-[acyl-carrier protein] dehydratase / trans-2-decenoyl-[acyl-carrier protein] isomerase: fabA.
12. trans-Oct-2-enoyl-[acp] <=> Octanoyl-[acp]. Octanoyl-[acp] + NAD+ <=> trans-Oct-2-enoyl-[acp] + NADH + H+ (R04958, EC 1.3.1.9). Catalysed by enoyl-[acyl-carrier protein] reductase I: fabI. Alternatively: Octanoyl-[acp] + NADP+ <=> trans-Oct-2-enoyl-[acp] + NADPH + H+ (R04959, EC 1.3.1.10). Catalysed by enoyl-[acyl-carrier protein] reductase I: fabI.
13. Octanoyl-[acp] + Malonyl-[acyl-carrier protein] => 3-Oxodecanoyl-[acp]. Reaction R04960.
14. 3-Oxodecanoyl-[acp] <=> (3R)-3-Hydroxydecanoyl-[acyl-carrier protein]. Reaction R04534.
15. (3R)-3-Hydroxydecanoyl-[acyl-carrier protein] <=> trans-Dec-2-enoyl-[acp]. (3R)-3-Hydroxydecanoyl-[acyl-carrier protein] <=> trans-Dec-2-enoyl-[acp] + H2O (R04535, EC 4.2.1.59). Catalysed by 3-hydroxyacyl-[acyl-carrier protein] dehydratase / trans-2-decenoyl-[acyl-carrier protein] isomerase: fabA.
16. trans-Dec-2-enoyl-[acp] <=> Decanoyl-[acp]. Decanoyl-[acp] + NAD+ <=> trans-Dec-2-enoyl-[acp] + NADH + H+ (R04961, EC 1.3.1.9). Catalysed by enoyl-[acyl-carrier protein] reductase I: fabI. Alternatively: Decanoyl-[acp] + NADP+ <=> trans-Dec-2-enoyl-[acp] + NADPH + H+ (R04962, EC 1.3.1.10). Catalysed by enoyl-[acyl-carrier protein] reductase I: fabI.
17. Decanoyl-[acp] + Malonyl-[acyl-carrier protein] => 3-Oxododecanoyl-[acp]. Reaction R04963.
18. 3-Oxododecanoyl-[acp] <=> (3R)-3-Hydroxydodecanoyl-[acyl-carrier protein]. Reaction R04964.
19. (3R)-3-Hydroxydodecanoyl-[acyl-carrier protein] <=> trans-Dodec-2-enoyl-[acp]. (3R)-3-Hydroxydodecanoyl-[acyl-carrier protein] <=> trans-Dodec-2-enoyl-[acp] + H2O (R04965, EC 4.2.1.59). Catalysed by 3-hydroxyacyl-[acyl-carrier protein] dehydratase / trans-2-decenoyl-[acyl-carrier protein] isomerase: fabA.
20. trans-Dodec-2-enoyl-[acp] <=> Dodecanoyl-[acyl-carrier protein]. Dodecanoyl-[acyl-carrier protein] + NAD+ <=> trans-Dodec-2-enoyl-[acp] + NADH + H+ (R04724, EC 1.3.1.9). Catalysed by enoyl-[acyl-carrier protein] reductase I: fabI. Alternatively: Dodecanoyl-[acyl-carrier protein] + NADP+ <=> trans-Dodec-2-enoyl-[acp] + NADPH + H+ (R04725, EC 1.3.1.10). Catalysed by enoyl-[acyl-carrier protein] reductase I: fabI.
21. Dodecanoyl-[acyl-carrier protein] + Malonyl-[acyl-carrier protein] => 3-Oxotetradecanoyl-[acp]. Reaction R04726.
22. 3-Oxotetradecanoyl-[acp] <=> (3R)-3-Hydroxytetradecanoyl-[acyl-carrier protein]. Reaction R04566.
23. (3R)-3-Hydroxytetradecanoyl-[acyl-carrier protein] <=> trans-Tetradec-2-enoyl-[acp]. (3R)-3-Hydroxytetradecanoyl-[acyl-carrier protein] <=> trans-Tetradec-2-enoyl-[acp] + H2O (R04568, EC 4.2.1.59). Catalysed by 3-hydroxyacyl-[acyl-carrier protein] dehydratase / trans-2-decenoyl-[acyl-carrier protein] isomerase: fabA.
24. trans-Tetradec-2-enoyl-[acp] <=> Tetradecanoyl-[acp]. Tetradecanoyl-[acp] + NAD+ <=> trans-Tetradec-2-enoyl-[acp] + NADH + H+ (R04966, EC 1.3.1.9). Catalysed by enoyl-[acyl-carrier protein] reductase I: fabI. Alternatively: Tetradecanoyl-[acp] + NADP+ <=> trans-Tetradec-2-enoyl-[acp] + NADPH + H+ (R04967, EC 1.3.1.10). Catalysed by enoyl-[acyl-carrier protein] reductase I: fabI.
25. Tetradecanoyl-[acp] + Malonyl-[acyl-carrier protein] => 3-Oxohexadecanoyl-[acp]. Reaction R04968.
26. 3-Oxohexadecanoyl-[acp] <=> (3R)-3-Hydroxypalmitoyl-[acyl-carrier protein]. Reaction R04543.
27. (3R)-3-Hydroxypalmitoyl-[acyl-carrier protein] <=> trans-Hexadec-2-enoyl-[acp]. (3R)-3-Hydroxypalmitoyl-[acyl-carrier protein] <=> trans-Hexadec-2-enoyl-[acp] + H2O (R04544, EC 4.2.1.59). Catalysed by 3-hydroxyacyl-[acyl-carrier protein] dehydratase / trans-2-decenoyl-[acyl-carrier protein] isomerase: fabA.
28. trans-Hexadec-2-enoyl-[acp] <=> Hexadecanoyl-[acp]. Hexadecanoyl-[acp] + NAD+ <=> trans-Hexadec-2-enoyl-[acp] + NADH + H+ (R04969, EC 1.3.1.9). Catalysed by enoyl-[acyl-carrier protein] reductase I: fabI. Alternatively: Hexadecanoyl-[acp] + NADP+ <=> trans-Hexadec-2-enoyl-[acp] + NADPH + H+ (R04970, EC 1.3.1.10). Catalysed by enoyl-[acyl-carrier protein] reductase I: fabI.

Further reactions
* Acetyl-CoA <=> Malonyl-CoA. ATP + Acetyl-CoA + HCO3- <=> ADP + Orthophosphate + Malonyl-CoA (R00742, EC 6.4.1.2). Catalysed by acetyl-CoA carboxylase, biotin carboxylase subunit: accC (NWV12_19830); acetyl-CoA carboxylase carboxyl transferase subunit beta: accD (NWV12_15510); acetyl-CoA carboxylase biotin carboxyl carrier protein: accB (NWV12_19825).
* Hexadecanoic acid => Palmitoyl-CoA. ATP + Hexadecanoic acid + CoA <=> AMP + Palmitoyl-CoA + Diphosphate (R01280, EC 6.2.1.3). Catalysed by long-chain-fatty-acid---CoA ligase: fadD (NWV12_13215).
* (3R)-3-Hydroxyacyl-[acyl-carrier protein] <=> trans-2,3-Dehydroacyl-[acyl-carrier protein]. (3R)-3-Hydroxyacyl-[acyl-carrier protein] <=> trans-2,3-Dehydroacyl-[acyl-carrier protein] + H2O (R10208, EC 4.2.1.59). Catalysed by 3-hydroxyacyl-[acyl-carrier protein] dehydratase / trans-2-decenoyl-[acyl-carrier protein] isomerase: fabA.
* trans-2,3-Dehydroacyl-[acyl-carrier protein] <=> Acyl-[acyl-carrier protein]. Acyl-[acyl-carrier protein] + NAD+ <=> trans-2,3-Dehydroacyl-[acyl-carrier protein] + NADH + H+ (R01403, EC 1.3.1.9). Catalysed by enoyl-[acyl-carrier protein] reductase I: fabI.
* trans-2,3-Dehydroacyl-[acyl-carrier protein] <=> Acyl-[acyl-carrier protein]. Acyl-[acyl-carrier protein] + NADP+ <=> trans-2,3-Dehydroacyl-[acyl-carrier protein] + NADPH + H+ (R01404, EC 1.3.1.10). Catalysed by enoyl-[acyl-carrier protein] reductase I: fabI.
* (2E)-Octadecenoyl-[acp] <=> Octadecanoyl-[acyl-carrier protein]. (2E)-Octadecenoyl-[acp] + NADH + H+ <=> Octadecanoyl-[acyl-carrier protein] + NAD+ (R07765, EC 1.3.1.9). Catalysed by enoyl-[acyl-carrier protein] reductase I: fabI.
* trans-Dec-2-enoyl-[acp] <=> cis-Dec-3-enoyl-[acp] (R07639, EC 5.3.3.14). Catalysed by 3-hydroxyacyl-[acyl-carrier protein] dehydratase / trans-2-decenoyl-[acyl-carrier protein] isomerase: fabA.
* Long-chain fatty acid => Long-chain acyl-CoA. ATP + Long-chain fatty acid + CoA <=> AMP + Diphosphate + Long-chain acyl-CoA (R00390, EC 6.2.1.3). Catalysed by long-chain-fatty-acid---CoA ligase: fadD.

Modules complete in this genome
* beta-Oxidation, acyl-CoA synthesis (M00086)
* Fatty acid biosynthesis, elongation (M00083)
